Fatty acid biosynthesis in Carboxydothermus hydrogenoformans Z-2901
Subsystem of KBase model GCF_000012865.1, a genome-scale metabolic model of Carboxydothermus hydrogenoformans Z-2901. It holds 21 reactions and 15 genes.
The model file names no subsystems; reactions are grouped by the subsystem or pathway that their identifiers have in BiGG, VMH, KEGG or MetaCyc, so a group may be only a fragment of its pathway.

- ATP + H2CO3 + Holo-[carboxylase] <-> ADP + Phosphate + H+ + Carboxybiotin-carboxyl-carrier protein in the cytosol. biotin-carboxyl-carrier-protein:carbon-dioxide ligase (ADP-forming) (EC 6.3.4.14), encoded by CHY_RS11000 and CHY_RS04205 and CHY_RS09300.
- CoA + H+ + hexadecanoyl-acp <-> Palmitoyl-CoA + ACP in the cytosol. [Acyl-carrier-protein] acetyltransferase, encoded by CHY_RS06750.
- H+ + Malonyl-CoA + ACP <-> CoA + Malonyl-acyl-carrierprotein- in the cytosol. Malonyl-CoA:[acyl-carrier-protein] S-malonyltransferase (EC 2.3.1.39, 2.3.1.85, 2.3.1.86), encoded by CHY_RS06750.
- Butyryl-ACP + Malonyl-acyl-carrierprotein- -> CO2 + 3-Oxohexanoyl-[acp] + ACP in the cytosol. butyryl-[acyl-carrier protein]:malonyl-[acyl-carrier-protein] C-acyltransferase (decarboxylating) (EC 2.3.1.179, 2.3.1.180, 2.3.1.41), encoded by CHY_RS06760 and CHY_RS06735.
- NADP + D-3-Hydroxyhexanoyl-[acp] <-> NADPH + 3-Oxohexanoyl-[acp] in the cytosol. (3R)-3-Hydroxyhexanoyl-[acyl-carrier-protein]:NADP+ oxidoreductase (EC 1.1.1.100, 2.3.1.85, 2.3.1.86), encoded by CHY_RS06745.
- Acetyl-CoA + ACP <-> CoA + Acetyl-ACP in the cytosol. acetyl-CoA:[acyl-carrier-protein] S-acetyltransferase (EC 2.3.1.179, 2.3.1.180, 2.3.1.38), encoded by CHY_RS06760 and CHY_RS06735.
- Malonyl-acyl-carrierprotein- + Acetyl-ACP -> CO2 + Acetoacetyl-ACP + ACP in the cytosol. Acyl-[acyl-carrier-protein]:malonyl-[acyl-carrier-protein] C-acyltransferase (decarboxylating) (EC 2.3.1.179, 2.3.1.180, 2.3.1.41), encoded by CHY_RS06760 and CHY_RS06735.
- NADP + (R)-3-Hydroxybutanoyl-[acyl-carrier protein] <-> NADPH + Acetoacetyl-ACP in the cytosol. (3R)-3-Hydroxybutanoyl-[acyl-carrier protein]:NADP+ oxidoreductase (EC 1.1.1.100, 2.3.1.85, 2.3.1.86), encoded by CHY_RS06745.
- H+ + Hexanoyl-ACP + Malonyl-acyl-carrierprotein- -> CO2 + 3-oxooctanoyl-acp + ACP in the cytosol. hexanoyl-[acyl-carrier protein]:malonyl-[acyl-carrier-protein] C-acyltransferase (decarboxylating) (EC 2.3.1.179, 2.3.1.180, 2.3.1.41), encoded by CHY_RS06760 and CHY_RS06735.
- NADP + (R)-3-Hydroxyoctanoyl-[acyl-carrier protein] <-> NADPH + H+ + 3-oxooctanoyl-acp in the cytosol. (3R)-3-Hydroxyoctanoyl-[acyl-carrier-protein]:NADP+ oxidoreductase (EC 1.1.1.100, 2.3.1.85, 2.3.1.86), encoded by CHY_RS06745.
- Decanoyl-ACP + Malonyl-acyl-carrierprotein- -> CO2 + 3-oxododecanoyl-acp + ACP in the cytosol. Decanoyl-[acyl-carrier protein]:malonyl-[acyl-carrier-protein] C-acyltransferase (decarboxylating) (EC 2.3.1.179, 2.3.1.180, 2.3.1.41), encoded by CHY_RS06760 and CHY_RS06735.
- NADP + D-3-Hydroxydodecanoyl-[acp] <-> NADPH + 3-oxododecanoyl-acp in the cytosol. (3R)-3-Hydroxydodecanoyl-[acyl-carrier-protein]:NADP+ oxidoreductase (EC 1.1.1.100, 2.3.1.85, 2.3.1.86), encoded by CHY_RS06745.
- Dodecanoyl-ACP + Malonyl-acyl-carrierprotein- -> CO2 + 3-oxotetradecanoyl-acp + ACP in the cytosol. dodecanoyl-[acyl-carrier-protein]:malonyl-[acyl-carrier-protein] C-acyltransferase (decarboxylating) (EC 2.3.1.179, 2.3.1.180, 2.3.1.41), encoded by CHY_RS06760 and CHY_RS06735.
- NADP + HMA <-> NADPH + 3-oxotetradecanoyl-acp in the cytosol. (3R)-3-Hydroxytetradecanoyl-[acyl-carrier-protein]:NADP+ oxidoreductase (EC 1.1.1.100, 2.3.1.85, 2.3.1.86), encoded by CHY_RS06745.
- Myristoyl-ACP + Malonyl-acyl-carrierprotein- -> CO2 + 3-oxohexadecanoyl-acp + ACP in the cytosol. Tetradecanoyl-[acyl-carrier protein]:malonyl-[acyl-carrier-protein] C-acyltransferase (decarboxylating) (EC 2.3.1.179, 2.3.1.180, 2.3.1.41), encoded by CHY_RS06760 and CHY_RS06735.
- NADP + R-3-hydroxypalmitoyl-acyl-carrierprotein- <-> NADPH + 3-oxohexadecanoyl-acp in the cytosol. (3R)-3-Hydroxypalmitoyl-[acyl-carrier-protein]:NADP+ oxidoreductase (EC 1.1.1.100, 2.3.1.85, 2.3.1.86), encoded by CHY_RS06745.
- Octanoyl-ACP + Malonyl-acyl-carrierprotein- -> CO2 + 3-oxodecanoyl-acp + ACP in the cytosol. Octanoyl-[acyl-carrier protein]:malonyl-[acyl-carrier-protein] C-acyltransferase (decarboxylating) (EC 2.3.1.179, 2.3.1.180, 2.3.1.41), encoded by CHY_RS06760 and CHY_RS06735.
- NADP + (R)-3-Hydroxydecanoyl-[acyl-carrier protein] <-> NADPH + H+ + 3-oxodecanoyl-acp in the cytosol. (3R)-3-Hydroxydecanoyl-[acyl-carrier-protein]:NADP+ oxidoreductase (EC 1.1.1.100, 2.3.1.85, 2.3.1.86), encoded by CHY_RS06745.
- ATP + CoA + hexadecenoate -> PPi + AMP + Hexadecenoyl-CoA in the cytosol. fatty-acid--CoA ligase (hexadecenoate), peroxisomal, encoded by CHY_RS02660 and CHY_RS08105 and CHY_RS01970 and CHY_RS11195 and CHY_RS07605 and CHY_RS08090 and CHY_RS07530.
- ATP + CoA + Palmitate -> PPi + AMP + H+ + Palmitoyl-CoA in the cytosol. Palmitate:CoA ligase (AMP-forming) (EC 6.2.1.3), encoded by CHY_RS02660 and CHY_RS08105 and CHY_RS01970 and CHY_RS11195 and CHY_RS07605 and CHY_RS08090 and CHY_RS07530.
- ATP + Acetyl-CoA + H2CO3 <-> ADP + Phosphate + H+ + Malonyl-CoA in the cytosol. Acetyl-CoA:carbon-dioxide ligase (ADP-forming) (EC 6.4.1.2), encoded by CHY_RS04210.